One subsystem of Path2Models BMID000000140906, a genome-scale metabolic model of Corynebacterium diphtheriae (strain CDCE 8392): 22 reactions and 21 genes.
The model assigns no subsystems; reactions are grouped by the KEGG pathway of their KEGG reaction, so a group may be only a fragment of its pathway. Arrows are two-way because the pipeline did not curate directions.

1. dihydrofolate:NAD+ oxidoreductase, EC 1.5.1.3
   H(+) + NADH(2-) + folate <=> dihydrofolate(2-) + NAD(+)  (intracellular)
   Genes: CDCE8392_0736

2. 5,6,7,8-tetrahydrofolate:NAD+ oxidoreductase, EC 1.5.1.3
   H(+) + NADH(2-) + dihydrofolate(2-) <=> (6S)-5,6,7,8-tetrahydrofolate + NAD(+)  (intracellular)
   Genes: CDCE8392_0736

3. 5,6,7,8-tetrahydrofolate:NAD+ oxidoreductase, EC 1.5.1.3
   2 H(+) + 2 NADH(2-) + folate <=> (6S)-5,6,7,8-tetrahydrofolate + 2 NAD(+)  (intracellular)
   Genes: CDCE8392_0736

4. 5,6,7,8-tetrahydrofolate:NADP+ oxidoreductase, EC 1.5.1.3
   H(+) + dihydrofolate(2-) + NADPH <=> NADP(+) + (6S)-5,6,7,8-tetrahydrofolate  (intracellular)
   Genes: CDCE8392_0736 or MetaCyc_GHJP_757_MONOMER or MetaCyc_GHJP_756_MONOMER

5. dihydrofolate:NADP+ oxidoreductase, EC 1.5.1.3
   H(+) + NADPH + folate <=> dihydrofolate(2-) + NADP(+)  (intracellular)
   Genes: CDCE8392_0736

6. 7,8-dihydropteroate:L-glutamate ligase (ADP-forming), EC 6.3.2.12, 6.3.2.17
   H(+) + dihydrofolate(2-) + ADP + phosphate <=> ATP + L-glutamate + 7,8-dihydropteroate  (intracellular)
   Genes: CDCE8392_1680 or MetaCyc_GHJP_1718_MONOMER

7. 2-amino-4-hydroxy-6-hydroxymethyl-7,8-dihydropteridine-diphosphate:4-aminobenzoate 2-amino-4-hydroxydihydropteridine-6-methenyltransferase, EC 2.5.1.15
   2-Amino-4-hydroxy-6-hydroxymethyl-7,8-dihydropteridine diphosphate + 4-aminobenzoate <=> diphosphate(3-) + 7,8-dihydropteroate  (intracellular)
   Genes: CDCE8392_0889 or CDCE8392_1882 or MetaCyc_GHJP_910_MONOMER or MetaCyc_GHJP_1936_MONOMER

8. 2-amino-4-hydroxy-6-hydroxymethyl-7,8-dihydropteridine:4-aminobenzoate 2-amino-4-hydroxydihydropteridine-6-methenyltransferase, EC 2.5.1.15
   H2O + 7,8-dihydropteroate <=> 4-aminobenzoate + 2-amino-6-(hydroxymethyl)-7,8-dihydropteridin-4-ol  (intracellular)
   Genes: CDCE8392_0889 or CDCE8392_1882

9. ATP:2-amino-4-hydroxy-6-hydroxymethyl-7,8-dihydropteridine 6'-pyrophosphotransferase, EC 2.7.6.3
   H(+) + 2-Amino-4-hydroxy-6-hydroxymethyl-7,8-dihydropteridine diphosphate + AMP <=> ATP + 2-amino-6-(hydroxymethyl)-7,8-dihydropteridin-4-ol  (intracellular)
   Genes: CDCE8392_1880 or MetaCyc_GHJP_1934_MONOMER

10. 2-amino-4-hydroxy-6-(D-erythro-1,2,3-trihydroxypropyl)-7,8-dihydropteridine glycolaldehyde-lyase, EC 4.1.2.25
   7,8-dihydroneopterin <=> glycolaldehyde + 2-amino-6-(hydroxymethyl)-7,8-dihydropteridin-4-ol  (intracellular)
   Genes: CDCE8392_1881 or MetaCyc_GHJP_1935_MONOMER

11. 4-amino-4-deoxychorismate pyruvate-lyase, EC 4.1.3.38
   H(+) + pyruvate + 4-aminobenzoate <=> 4-amino-4-deoxychorismate(1-)  (intracellular)
   Genes: CDCE8392_1803 or MetaCyc_GHJP_1856_MONOMER

12. chorismate:L-glutamine aminotransferase, EC 2.6.1.85
   chorismate(2-) + L-glutamine zwitterion <=> 4-amino-4-deoxychorismate(1-) + L-glutamate  (intracellular)
   Genes: CDCE8392_1685 or MetaCyc_GHJP_1220_MONOMER or MetaCyc_GHJP_1723_MONOMER

13. Tetrahydrofolyl-[Glu](n):L-glutamate gamma-ligase (ADP-forming), EC 6.3.2.17
   Tetrahydrofolyl-[Glu](n) + ATP + L-glutamate <=> Tetrahydrofolyl-[Glu](n) + ADP + phosphate  (intracellular)
   Genes: CDCE8392_1680

14. Tetrahydrofolate:L-glutamate gamma-ligase (ADP-forming), EC 6.3.2.17
   ATP + (6S)-5,6,7,8-tetrahydrofolate + L-glutamate <=> a tetrahydrofolate-glutamate + ADP + phosphate  (intracellular)
   Genes: CDCE8392_1680

15. GTP 8,9-lyase (cyclic pyranopterin monophosphate-forming), EC 4.1.99.18
   H2O + GTP <=> diphosphate(3-) + cyclic pyranopterin monophosphate hydrate  (intracellular)
   Genes: CDCE8392_0456 or CDCE8392_0458

16. R04638, EC 3.6.1.-, 3.6.1.n4
   H2O + 7,8-dihydroneopterin 3'-triphosphate(4-) <=> H(+) + diphosphate(3-) + 7,8-dihydroneopterin 3'-phosphate(2-)  (intracellular)

17. R04621, EC 3.6.1.-
   phosphate + 7,8-dihydroneopterin <=> 7,8-dihydroneopterin 3'-phosphate(2-) + H2O  (intracellular)

18. 5,6,7,8-tetrahydrofolate:NADP+ oxidoreductase, EC 1.5.1.3
   2 H(+) + 2 NADPH + folate <=> 2 NADP(+) + (6S)-5,6,7,8-tetrahydrofolate  (intracellular)
   Genes: CDCE8392_0736

19. 2-Amino-4-hydroxy-6-(erythro-1,2,3-trihydroxypropyl) dihydropteridine triphosphate hydrolase, EC 3.5.4.16
   H(+) + H2O + 7,8-dihydroneopterin 3'-triphosphate(4-) <=> 2,5-Diamino-6-(5'-triphosphoryl-3',4'-trihydroxy-2'-oxopentyl)- amino-4-oxopyrimidine  (intracellular)
   Genes: CDCE8392_1884

20. 2,5-Diaminopyrimidine nucleoside triphosphate mutase, EC 3.5.4.16
   H(+) + triaminopyrimidine triphosphate <=> 2,5-Diamino-6-(5'-triphosphoryl-3',4'-trihydroxy-2'-oxopentyl)- amino-4-oxopyrimidine  (intracellular)
   Genes: CDCE8392_1884

21. GTP 8,9-hydrolase, EC 3.5.4.16
   H(+) + H2O + GTP <=> Formamidopyrimidine nucleoside triphosphate  (intracellular)
   Genes: CDCE8392_1884

22. formamidopyrimidine nucleoside triphosphate amidohydrolase, EC 3.5.4.16
   H2O + Formamidopyrimidine nucleoside triphosphate <=> 2 H(+) + formate + triaminopyrimidine triphosphate  (intracellular)
   Genes: CDCE8392_1884

Subsystem: Folate biosynthesis